Aminoacyl-tRNA biosynthesis in Pseudomonas fulva (strain 12-X)
Subsystem of Path2Models BMID000000141658, a genome-scale metabolic model of Pseudomonas fulva (strain 12-X). It holds 26 reactions and 49 genes.
The model assigns no subsystems; reactions are grouped by the KEGG pathway of their KEGG reaction, so a group may be only a fragment of its pathway. Arrows are two-way because the pipeline did not curate directions.

- (6S)-5,6,7,8-tetrahydrofolate + N-formylmethionyl-tRNA(fMet) ⇌ 10-formyltetrahydrofolate(2-) + Met-tRNA(Met) in the intracellular. 10-Formyltetrahydrofolate:L-methionyl-tRNA N-formyltransferase (EC 2.1.2.9), encoded by Psefu_0043. KEGG R03940.
- H(+) + diphosphate(3-) + AMP + Met-tRNA(Met) ⇌ ATP + L-methionine zwitterion + tRNA(Met) in the intracellular. L-Methionine:tRNAMet ligase (AMP-forming) (EC 6.1.1.10), encoded by Psefu_3365 or MetaCyc_GHQV_3435_MONOMER. KEGG R03659.
- H(+) + ATP + L-cysteine zwitterion + tRNA(Cys) ⇌ diphosphate(3-) + AMP + L-cysteinyl-tRNA(Cys) in the intracellular. L-Cysteine:tRNA(Cys) ligase (AMP-forming) (EC 6.1.1.16), encoded by Psefu_2243 or MetaCyc_GHQV_2273_MONOMER. KEGG R03650.
- ATP + L-glutamate + tRNA(Glu) ⇌ diphosphate(3-) + AMP + L-glutamyl-tRNA(Glu) in the intracellular. L-glutamate:tRNA(Glu) ligase (AMP-forming) (EC 6.1.1.17, 6.1.1.24), encoded by Psefu_3083 or MetaCyc_GHQV_3142_MONOMER. KEGG R05578.
- H2O + ATP + L-glutamine zwitterion + L-glutamyl-tRNA(Glu) ⇌ 2 H(+) + ADP + L-glutamate + Gln-tRNA(Gln) + phosphate in the intracellular. Glu-tRNA(Gln):L-glutamine amido-ligase(ADP-forming) (EC 6.3.5.7), encoded by Psefu_3695 or Psefu_3696 or Psefu_3697 or MetaCyc_GHQV_3768_MONOMER or MetaCyc_GHQV_3770_MONOMER. KEGG R03905.
- H(+) + diphosphate(3-) + AMP + Gln-tRNA(Gln) ⇌ ATP + L-glutamine zwitterion + tRNA(Gln) in the intracellular. L-Glutamine:tRNA(Gln) ligase (AMP-forming) (EC 6.1.1.18), encoded by Psefu_2242 or MetaCyc_GHQV_2272_MONOMER. KEGG R03652.
- H2O + ATP + L-glutamine zwitterion + L-aspartyl-tRNA(Asn) ⇌ 2 H(+) + ADP + L-glutamate + Asn-tRNA(Asn) + phosphate in the intracellular. Asp-tRNA(Asn):L-glutamine amido-ligase (ADP-forming) (EC 6.3.5.6), encoded by Psefu_3695 or Psefu_3696 or Psefu_3697. KEGG R04212.
- H(+) + diphosphate(3-) + AMP + Asn-tRNA(Asn) ⇌ L-asparagine zwitterion + ATP + tRNA(Asn) in the intracellular. L-Asparagine:tRNA(Asn) ligase (AMP-forming) (EC 6.1.1.22), no gene assigned. KEGG R03648.
- H(+) + ATP + tRNA(Gln) + L-glutamate ⇌ diphosphate(3-) + AMP + L-glutamyl-tRNA(Glu) in the intracellular. L-Glutamate:tRNA(Gln) ligase (AMP-forming) (EC 6.1.1.24), encoded by MetaCyc_GHQV_3142_MONOMER. KEGG R03651.
- H(+) + diphosphate(3-) + AMP + L-isoleucyl-tRNA(Ile) ⇌ L-isoleucine zwitterion + ATP + tRNA(Ile) in the intracellular. L-Isoleucine:tRNA(Ile) ligase (AMP-forming) (EC 6.1.1.5), encoded by Psefu_0739 or MetaCyc_GHQV_756_MONOMER. KEGG R03656.
- H(+) + diphosphate(3-) + AMP + L-histidyl-tRNA(His) ⇌ L-histidine zwitterion + ATP + tRNA(His) in the intracellular. L-Histidine:tRNA(His) ligase (AMP-forming) (EC 6.1.1.21), encoded by Psefu_3291 or MetaCyc_GHQV_3360_MONOMER. KEGG R03655.
- H(+) + diphosphate(3-) + AMP + L-phenylalanyl-tRNA(Phe) ⇌ ATP + tRNA(Phe) + L-phenylalanine in the intracellular. L-Phenylalanine:tRNA(Ala) ligase (AMP-forming) (EC 6.1.1.20), encoded by Psefu_2751 or Psefu_2752 or MetaCyc_GHQV_2800_MONOMER or MetaCyc_GHQV_2801_MONOMER. KEGG R03660.
- 2 H(+) + diphosphate(3-) + AMP + Arg-tRNA(Arg) ⇌ ATP + L-argininium(1+) + tRNA(Arg) in the intracellular. L-Arginine:tRNA(Arg) ligase (AMP-forming) (EC 6.1.1.19), encoded by Psefu_0415 or MetaCyc_GHQV_421_MONOMER. KEGG R03646.
- H(+) + diphosphate(3-) + AMP + glycyl-tRNA(Gly) ⇌ glycine + ATP + tRNA(Gly) in the intracellular. glycine:tRNA(Gly) ligase (AMP-forming) (EC 6.1.1.14), encoded by Psefu_0013 or Psefu_0014 or MetaCyc_GHQV_13_MONOMER or MetaCyc_GHQV_14_MONOMER. KEGG R03654.
- ATP + L-aspartate(1-) + tRNA(Asp) ⇌ diphosphate(3-) + AMP + L-aspartyl-tRNA(Asn) in the intracellular. L-Aspartate:tRNA(Asp) ligase (AMP-forming) (EC 6.1.1.12, 6.1.1.23), encoded by Psefu_1525 or MetaCyc_GHQV_1554_MONOMER. KEGG R05577.
- H(+) + diphosphate(3-) + AMP + L-seryl-tRNA(Ser) ⇌ ATP + L-serine + tRNA(Ser) in the intracellular. L-Serine:tRNA(Ser) ligase (AMP-forming) (EC 6.1.1.11), encoded by Psefu_2337 or MetaCyc_GHQV_2370_MONOMER. KEGG R03662.
- H(+) + ATP + L-serine + tRNA(Sec) ⇌ diphosphate(3-) + AMP + L-seryl-tRNA(Sec) in the intracellular. L-serine:tRNASec ligase (AMP-forming) (EC 6.1.1.11), encoded by Psefu_2337 or MetaCyc_GHQV_2370_MONOMER. KEGG R08218.
- H(+) + diphosphate(3-) + AMP + L-valyl-tRNA(Val) ⇌ L-valine zwitterion + ATP + tRNA(Val) in the intracellular. L-Valine:tRNAVal ligase (AMP-forming) (EC 6.1.1.9), encoded by Psefu_3321 or MetaCyc_GHQV_3391_MONOMER. KEGG R03665.
- H(+) + diphosphate(3-) + AMP + Ala-tRNA(Ala) ⇌ ATP + L-alanine zwitterion + tRNA(Ala) in the intracellular. L-Alanine:tRNA(Ala) ligase (AMP-forming) (EC 6.1.1.7), encoded by Psefu_3126 or MetaCyc_GHQV_3191_MONOMER. KEGG R03038.
- H(+) + ATP + L-lysinium(1+) + MNXM95609 ⇌ diphosphate(3-) + AMP + L-lysyl-tRNA(Lys) in the intracellular. L-Lysine:tRNALys ligase (AMP-forming) (EC 6.1.1.6), encoded by Psefu_1158 or MetaCyc_GHQV_1184_MONOMER. KEGG R03658.
- H(+) + diphosphate(3-) + AMP + Leu-tRNA(Leu) ⇌ L-leucine zwitterion + ATP + tRNA(Leu) in the intracellular. L-Leucine:tRNA(Leu) ligase (AMP-forming) (EC 6.1.1.4), encoded by Psefu_3459 or MetaCyc_GHQV_316_MONOMER or MetaCyc_GHQV_3529_MONOMER. KEGG R03657.
- H(+) + diphosphate(3-) + AMP + L-threonyl-tRNA(Thr) ⇌ L-threonine zwitterion + ATP + tRNA(Thr) in the intracellular. L-Threonine:tRNA(Thr) ligase (AMP-forming) (EC 6.1.1.3), encoded by Psefu_2756 or MetaCyc_GHQV_2805_MONOMER. KEGG R03663.
- H(+) + diphosphate(3-) + AMP + L-tryptophyl-tRNA(Trp) ⇌ ATP + tRNA(Trp) + L-tryptophan zwitterion in the intracellular. L-Tryptophan -tRNA(Trp) ligase (AMP-forming) (EC 6.1.1.2), encoded by Psefu_0774 or MetaCyc_GHQV_791_MONOMER. KEGG R03664.
- H(+) + diphosphate(3-) + AMP + L-tyrosyl-tRNA(Tyr) ⇌ ATP + L-tyrosine zwitterion + tRNA(Tyr) in the intracellular. L-Tyrosine:tRNA(Tyr) ligase (AMP-forming) (EC 6.1.1.1), encoded by Psefu_0621 or MetaCyc_GHQV_629_MONOMER. KEGG R02918.
- H(+) + diphosphate(3-) + AMP + L-prolyl-tRNA(Pro) ⇌ L-proline + ATP + tRNA(Pro) in the intracellular. L-proline:tRNA(Pro) ligase (AMP-forming) (EC 6.1.1.15), encoded by Psefu_1518 or MetaCyc_GHQV_1547_MONOMER. KEGG R03661.
- H(+) + phosphate + L-selenocysteinyl-tRNA(Sec) ⇌ selenophosphate + L-seryl-tRNA(Sec) in the intracellular. selenophosphate:L-seryl-tRNASec selenium transferase (EC 2.9.1.1), no gene assigned. KEGG R08219.

Genes: Psefu_0043, Psefu_3083, MetaCyc_GHQV_3142_MONOMER, Psefu_0739, MetaCyc_GHQV_756_MONOMER, Psefu_3291, MetaCyc_GHQV_3360_MONOMER, Psefu_2751, Psefu_2752, MetaCyc_GHQV_2800_MONOMER, MetaCyc_GHQV_2801_MONOMER, Psefu_0415, MetaCyc_GHQV_421_MONOMER, Psefu_2242, MetaCyc_GHQV_2272_MONOMER, Psefu_2243, MetaCyc_GHQV_2273_MONOMER, Psefu_0013, Psefu_0014, MetaCyc_GHQV_13_MONOMER, MetaCyc_GHQV_14_MONOMER, Psefu_1525, MetaCyc_GHQV_1554_MONOMER, Psefu_2337, MetaCyc_GHQV_2370_MONOMER, Psefu_3365, MetaCyc_GHQV_3435_MONOMER, Psefu_3321, MetaCyc_GHQV_3391_MONOMER, Psefu_3126, MetaCyc_GHQV_3191_MONOMER, Psefu_1158, MetaCyc_GHQV_1184_MONOMER, Psefu_3459, MetaCyc_GHQV_316_MONOMER, MetaCyc_GHQV_3529_MONOMER, Psefu_2756, MetaCyc_GHQV_2805_MONOMER, Psefu_0774, MetaCyc_GHQV_791_MONOMER, Psefu_0621, MetaCyc_GHQV_629_MONOMER, Psefu_1518, MetaCyc_GHQV_1547_MONOMER, Psefu_3695, Psefu_3696, Psefu_3697, MetaCyc_GHQV_3768_MONOMER, MetaCyc_GHQV_3770_MONOMER